One subsystem of 2702.425 (emmamglass/bacterialvaginosis_interactions), a genome-scale metabolic model of Gardnerella vaginalis: 7 reactions and 6 genes.
The model file names no subsystems; reactions are grouped by the subsystem or pathway that their identifiers have in BiGG, VMH, KEGG or MetaCyc, so a group may be only a fragment of its pathway.
Gene identifiers with a prefix, such as gvh:HMPREF9231_1244, appear to be sequence matches in KEGG and can belong to other species.

- NAD + Glycerol-3-phosphate <-> NADH + H+ + Glycerone-phosphate in the cytosol. 1.1.1.8-RXN (EC 1.1.1.94), encoded by gvh:HMPREF9231_1244.
- NADP + Glycerol-3-phosphate <-> NADPH + H+ + Glycerone-phosphate in the cytosol. Glycerol-3-Phosphate Dehydrogenase (Nad(P)+)-(Nadp) (EC 1.1.1.94), encoded by gvh:HMPREF9231_1244.
- ps_BS + H+ <-> Phosphatidylethanolamine + CO2 in the cytosol. Phsophatidyl-L-serine carboxy-lyase (EC 4.1.1.65), encoded by tts:Ththe16_1193.
- CTP + 1,2-diacyl-sn-glycerol 3-phosphate <-> PPi + CDP-diacylglycerol in the cytosol. CTP:phosphatidate cytidyltransferase (EC 2.7.7.41), encoded by gvg:HMPREF0421_20811.
- CDP-diacylglycerol + Phosphatidylglycerol <-> Cardiolipin + CMP + H+ in the cytosol. Cdp-Diacylglycerol:Phosphatidylglycerol 3-Phosphatidyltransferase (EC 2.7.8.-), encoded by gvg:HMPREF0421_20814.
- Glycerol-3-phosphate + CDP-diacylglycerol <-> Phosphatidylglycerophosphate + CMP + H+ in the cytosol. CDPdiacylglycerol:sn-glycerol-3-phosphate 3-phosphatidyltransferase (EC 2.7.8.5), encoded by gvg:HMPREF0421_20870 or gvg:HMPREF0421_20860.
- CTP + Glycerol-3-phosphate <-> CDPglycerol + PPi in the cytosol. CTP:sn-glycerol-3-phosphate cytidylyltransferase (EC 2.7.7.39), no gene assigned.

Genes: gvg:HMPREF0421_20814, gvg:HMPREF0421_20870, gvg:HMPREF0421_20860, gvh:HMPREF9231_1244, tts:Ththe16_1193, gvg:HMPREF0421_20811

Subsystem: Glycerophospholipid metabolism